One carbon pool by folate in Veillonella parvula DSM 2008
Subsystem of KBase model GCF_000024945.1, a genome-scale metabolic model of Veillonella parvula DSM 2008. It holds 9 reactions and 6 genes.
The model file names no subsystems; reactions are grouped by the subsystem or pathway that their identifiers have in BiGG, VMH, KEGG or MetaCyc, so a group may be only a fragment of its pathway.

1. 5-methyltetrahydrofolate:NADP+ oxidoreductase, EC 1.5.1.20
   NADP + 5-Methyltetrahydrofolate ⇌ NADPH + H+ + 5-10-Methylenetetrahydrofolate  (cytosol)
   Genes: VPAR_RS09435
   KEGG R01224

2. 5,10-methylenetetrahydrofolate:NADP+ oxidoreductase, EC 1.5.1.5
   NADP + 5-10-Methylenetetrahydrofolate ⇌ NADPH + 5-10-Methenyltetrahydrofolate  (cytosol)
   Genes: VPAR_RS07765
   KEGG R01220

3. 5,10-Methenyltetrahydrofolate 5-hydrolase(decyclizing), EC 3.5.4.9
   H2O + 5-10-Methenyltetrahydrofolate ⇌ H+ + 10-Formyltetrahydrofolate  (cytosol)
   Genes: VPAR_RS06505 or VPAR_RS07765
   KEGG R01655

4. Formate:tetrahydrofolate ligase (ADP-forming), EC 6.3.4.3
   ATP + Formate + Tetrahydrofolate ⇌ ADP + Phosphate + 10-Formyltetrahydrofolate  (cytosol)
   Genes: VPAR_RS06505
   KEGG R00943

5. 5-Formiminotetrahydrofolate ammonia-lyase (cyclizing), EC 4.3.1.4
   NH3 + 5-10-Methenyltetrahydrofolate → 2 H+ + 5-Formiminotetrahydrofolate  (cytosol)
   Genes: VPAR_RS06500
   KEGG R02302

6. 5-methyltetrahydrofolate:NAD+ oxidoreductase, EC 1.5.1.20
   NAD + 5-Methyltetrahydrofolate ⇌ NADH + H+ + 5-10-Methylenetetrahydrofolate  (cytosol)
   Genes: VPAR_RS09435
   KEGG R07168

7. 5-Formyltetrahydrofolate cyclo-ligase (ADP-forming), EC 6.3.3.2
   ATP + 5-Formyltetrahydrofolate → ADP + Phosphate + 5-10-Methenyltetrahydrofolate  (cytosol)
   Genes: VPAR_RS03015
   KEGG R02301

8. 5,6,7,8-Tetrahydrofolate:NADP+ oxidoreductase, EC 1.5.1.3
   NADP + Tetrahydrofolate ⇌ NADPH + H+ + Dihydrofolate  (cytosol)
   Genes: VPAR_RS07035
   KEGG R00939

9. Dihydrofolate:NADP+ oxidoreductase, EC 1.5.1.3
   NADP + Dihydrofolate ⇌ NADPH + H+ + Folate  (cytosol)
   Genes: VPAR_RS07035
   KEGG R02236

Genes: VPAR_RS09435, VPAR_RS07765, VPAR_RS06505, VPAR_RS06500, VPAR_RS03015, VPAR_RS07035